Nucleotide metabolism - Neisseria mucosa FDAARGOS_260
KEGG pathway nsi01232
Organism: Neisseria mucosa FDAARGOS_260 (Prokaryotes > Bacteria > Betaproteobacteria > Neisseria)
The steps and any description are KEGG's general ones. This genome's genes are matched to them by orthology.
Class: Pathway map

Deoxyribonucleotide biosynthesis, ADP/GDP/CDP/UDP => dATP/dGTP/dCTP/dUTP (module M00053, complete in this genome):
1) ADP => dADP. dADP + Thioredoxin disulfide + H2O <=> Thioredoxin + ADP (R02017, EC 1.17.4.1). Catalysed by ribonucleoside-diphosphate reductase alpha chain: A6J88_11305; ribonucleoside-diphosphate reductase beta chain: A6J88_11295.
2) dADP <=> dATP. ATP + dADP <=> ADP + dATP (R01137, EC 2.7.4.6). Catalysed by nucleoside-diphosphate kinase: A6J88_07675.
3) New starting compound: GDP => dGDP. dGDP + Thioredoxin disulfide + H2O <=> GDP + Thioredoxin (R02019, EC 1.17.4.1). Catalysed by ribonucleoside-diphosphate reductase alpha chain: A6J88_11305; ribonucleoside-diphosphate reductase beta chain: A6J88_11295.
4) dGDP <=> dGTP. ATP + dGDP <=> ADP + dGTP (R01857, EC 2.7.4.6). Catalysed by nucleoside-diphosphate kinase: A6J88_07675.
5) New starting compound: CDP => dCDP. dCDP + Thioredoxin disulfide + H2O <=> Thioredoxin + CDP (R02024, EC 1.17.4.1). Catalysed by ribonucleoside-diphosphate reductase alpha chain: A6J88_11305; ribonucleoside-diphosphate reductase beta chain: A6J88_11295.
6) dCDP <=> dCTP. ATP + dCDP <=> ADP + dCTP (R02326, EC 2.7.4.6). Catalysed by nucleoside-diphosphate kinase: A6J88_07675.
7) New starting compound: UDP <=> dUDP. dUDP + Thioredoxin disulfide + H2O <=> Thioredoxin + UDP (R02018, EC 1.17.4.1). Catalysed by ribonucleoside-diphosphate reductase alpha chain: A6J88_11305; ribonucleoside-diphosphate reductase beta chain: A6J88_11295.
8) dUDP <=> dUTP. ATP + dUDP <=> ADP + dUTP (R02331, EC 2.7.4.6). Catalysed by nucleoside-diphosphate kinase: A6J88_07675.

Pyrimidine deoxyribonucleotide biosynthesis, UDP => dTTP (module M00938, complete in this genome):
1) UDP <=> dUDP. Reaction R02018 (A6J88_11305, A6J88_11295), as in step 7 of module M00053.
2) dUDP <=> dUTP. Reaction R02331 (A6J88_07675), as in step 8 of module M00053.
3) dUTP => dUMP. dUTP + H2O <=> dUMP + Diphosphate (R02100, EC 3.6.1.23). Catalysed by dUTP diphosphatase: A6J88_07900.
4) dUMP => dTMP. dUMP + 5,10-Methylenetetrahydrofolate <=> Dihydrofolate + dTMP (R02101, EC 2.1.1.45). Catalysed by thymidylate synthase: A6J88_05900.
5) dTMP => dTDP. ATP + dTMP <=> ADP + dTDP (R02094, EC 2.7.4.9). Catalysed by dTMP kinase: A6J88_00785.
6) dTDP <=> dTTP. ATP + dTDP <=> ADP + dTTP (R02093, EC 2.7.4.6). Catalysed by nucleoside-diphosphate kinase: A6J88_07675.

Guanine ribonucleotide biosynthesis, IMP => GDP,GTP (module M00050, complete in this genome):
1) IMP => Xanthosine 5'-phosphate. IMP + NAD+ + H2O <=> Xanthosine 5'-phosphate + NADH + H+ (R01130, EC 1.1.1.205). Catalysed by IMP dehydrogenase: A6J88_10245.
2) Xanthosine 5'-phosphate => GMP. ATP + Xanthosine 5'-phosphate + Ammonia <=> AMP + Diphosphate + GMP (R01230, EC 6.3.5.2). Catalysed by GMP synthase (glutamine-hydrolysing): A6J88_05495, A6J88_06875. Alternatively: ATP + Xanthosine 5'-phosphate + L-Glutamine + H2O <=> AMP + Diphosphate + GMP + L-Glutamate (R01231, EC 6.3.5.2). Catalysed by GMP synthase (glutamine-hydrolysing): A6J88_05495, A6J88_06875.
3) GMP <=> GDP. ATP + GMP <=> ADP + GDP (R00332, EC 2.7.4.8). Catalysed by guanylate kinase: A6J88_07195.
4) GDP <=> GTP. ATP + GDP <=> ADP + GTP (R00330, EC 2.7.4.6). Catalysed by nucleoside-diphosphate kinase: A6J88_07675.

Pyrimidine ribonucleotide biosynthesis, UMP => UDP/UTP,CDP/CTP (module M00052, complete in this genome):
1) UMP <=> UDP. ATP + UMP <=> ADP + UDP (R00158, EC 2.7.4.22). Catalysed by uridylate kinase: A6J88_04300.
2) UDP <=> UTP. ATP + UDP <=> ADP + UTP (R00156, EC 2.7.4.6). Catalysed by nucleoside-diphosphate kinase: A6J88_07675.
3) UTP => CTP. ATP + UTP + Ammonia <=> ADP + Orthophosphate + CTP (R00571, EC 6.3.4.2). Catalysed by CTP synthase: pyrG (A6J88_06120). Alternatively: ATP + UTP + L-Glutamine + H2O <=> ADP + Orthophosphate + CTP + L-Glutamate (R00573, EC 6.3.4.2). Catalysed by CTP synthase: pyrG.
4) CTP <=> CDP. ATP + CDP <=> ADP + CTP (R00570, EC 2.7.4.6). Catalysed by nucleoside-diphosphate kinase: A6J88_07675.

Adenine ribonucleotide biosynthesis, IMP => ADP,ATP (module M00049, complete in this genome):
1) IMP => N6-(1,2-Dicarboxyethyl)-AMP. GTP + IMP + L-Aspartate <=> GDP + Orthophosphate + N6-(1,2-Dicarboxyethyl)-AMP (R01135, EC 6.3.4.4). Catalysed by adenylosuccinate synthase: A6J88_09630.
2) N6-(1,2-Dicarboxyethyl)-AMP => AMP. N6-(1,2-Dicarboxyethyl)-AMP <=> Fumarate + AMP (R01083, EC 4.3.2.2). Catalysed by adenylosuccinate lyase: A6J88_02930.
3) AMP <=> ADP. ATP + AMP <=> 2 ADP (R00127, EC 2.7.4.3). Catalysed by adenylate kinase: A6J88_07815.
4) ADP <=> ATP. ATP + NDP <=> ADP + Nucleoside triphosphate (R00331, EC 2.7.4.6). Catalysed by nucleoside-diphosphate kinase: A6J88_07675.

Adenine ribonucleotide degradation, AMP => Urate (module M00958, partly present):
1) AMP => IMP. Reaction R00181. No gene is listed for this step.
2) IMP => Inosine. IMP + H2O <=> Inosine + Orthophosphate (R01126, EC 3.1.3.5, 3.1.3.-). Catalysed by 5'/3'-nucleotidase: A6J88_11770; GMP/IMP 5'-nucleotidase: A6J88_08215.
3) From the substrate of step 1: AMP => Adenosine. AMP + H2O <=> Adenosine + Orthophosphate (R00183, EC 3.1.3.5). Catalysed by 5'/3'-nucleotidase: A6J88_11770.
4) Adenosine => Inosine. Adenosine + H2O <=> Inosine + Ammonia (R01560, EC 3.5.4.4). Catalysed by purine-nucleoside/S-methyl-5'-thioadenosine phosphorylase / adenosine deaminase: pgeF (A6J88_09225).
5) Inosine <=> Hypoxanthine. Inosine + Orthophosphate <=> Hypoxanthine + alpha-D-Ribose 1-phosphate (R01863, EC 2.4.2.1). Catalysed by purine-nucleoside/S-methyl-5'-thioadenosine phosphorylase / adenosine deaminase: pgeF.
6) Hypoxanthine => Xanthine. Reaction R01768 or R01769. No gene is listed for this step.
7) Xanthine => Urate. Reaction R02103 or R02107. No gene is listed for this step.

Guanine ribonucleotide degradation, GMP => Urate (module M00959, partly present):
1) GMP => Guanosine. GMP + H2O <=> Guanosine + Orthophosphate (R01227, EC 3.1.3.5, 3.1.3.-). Catalysed by 5'/3'-nucleotidase: A6J88_11770; GMP/IMP 5'-nucleotidase: A6J88_08215.
2) Guanosine <=> Guanine. Guanosine + Orthophosphate <=> Guanine + alpha-D-Ribose 1-phosphate (R02147, EC 2.4.2.1). Catalysed by purine-nucleoside/S-methyl-5'-thioadenosine phosphorylase / adenosine deaminase: pgeF.
3) Guanine => Xanthine. Reaction R01676. No gene is listed for this step.
4) Xanthine => Urate. Reaction R02103 or R02107. No gene is listed for this step.

Further reactions:
- Adenine <=> AMP. AMP + Diphosphate <=> Adenine + 5-Phospho-alpha-D-ribose 1-diphosphate (R00190, EC 2.4.2.7). Catalysed by adenine phosphoribosyltransferase: A6J88_07200.
- Adenine => Hypoxanthine. Adenine + H2O <=> Hypoxanthine + Ammonia (R01244, EC 3.5.4.2). Catalysed by adenine deaminase: A6J88_08935.
- Hypoxanthine => IMP. IMP + Diphosphate <=> Hypoxanthine + 5-Phospho-alpha-D-ribose 1-diphosphate (R01132, EC 2.4.2.8). Catalysed by hypoxanthine phosphoribosyltransferase: A6J88_00350.
- dGTP => Deoxyguanosine. dGTP + H2O <=> Deoxyguanosine + Triphosphate (R01856, EC 3.1.5.1). Catalysed by dGTPase: A6J88_00745.
- dGMP => Deoxyguanosine. dGMP + H2O <=> Deoxyguanosine + Orthophosphate (R01968, EC 3.1.3.5). Catalysed by 5'/3'-nucleotidase: A6J88_11770.
- Guanine => GMP. GMP + Diphosphate <=> Guanine + 5-Phospho-alpha-D-ribose 1-diphosphate (R01229, EC 2.4.2.8). Catalysed by hypoxanthine phosphoribosyltransferase: A6J88_00350.
- dGMP <=> dGDP. ATP + dGMP <=> ADP + dGDP (R02090, EC 2.7.4.8). Catalysed by guanylate kinase: A6J88_07195.
- Uracil => UMP. UMP + Diphosphate <=> Uracil + 5-Phospho-alpha-D-ribose 1-diphosphate (R00966, EC 2.4.2.9). Catalysed by uracil phosphoribosyltransferase: upp (A6J88_07105).
- UMP => Uridine. UMP + H2O <=> Uridine + Orthophosphate (R00963, EC 3.1.3.5). Catalysed by 5'/3'-nucleotidase: A6J88_11770.
- CMP => Cytidine. CMP + H2O <=> Cytidine + Orthophosphate (R00511, EC 3.1.3.5). Catalysed by 5'/3'-nucleotidase: A6J88_11770.
- CMP <=> CDP. ATP + CMP <=> ADP + CDP (R00512, EC 2.7.4.25). Catalysed by CMP/dCMP kinase: A6J88_07650.
- dUMP => dUDP. ATP + dUMP <=> ADP + dUDP (R02098, EC 2.7.4.9). Catalysed by dTMP kinase: A6J88_00785.
- dUMP => Deoxyuridine. dUMP + H2O <=> Deoxyuridine + Orthophosphate (R02102, EC 3.1.3.5). Catalysed by 5'/3'-nucleotidase: A6J88_11770.
- dCMP => Deoxycytidine. dCMP + H2O <=> Deoxycytidine + Orthophosphate (R01664, EC 3.1.3.5). Catalysed by 5'/3'-nucleotidase: A6J88_11770.
- dCMP <=> dCDP. ATP + dCMP <=> ADP + dCDP (R01665, EC 2.7.4.25). Catalysed by CMP/dCMP kinase: A6J88_07650.
- dCTP => dUTP. dCTP + H2O <=> dUTP + Ammonia (R02325, EC 3.5.4.13). Catalysed by dCTP deaminase: A6J88_09910.
- dTMP => Thymidine. dTMP + H2O <=> Thymidine + Orthophosphate (R01569, EC 3.1.3.5). Catalysed by 5'/3'-nucleotidase: A6J88_11770.
- dTTP => dTMP. dTTP + H2O <=> dTMP + Diphosphate (R11323, EC 3.6.1.-). Catalysed by nucleoside triphosphate pyrophosphatase: A6J88_13585.
- Adenosine <=> Adenine. Adenosine + Orthophosphate <=> Adenine + alpha-D-Ribose 1-phosphate (R01561, EC 2.4.2.1). Catalysed by purine-nucleoside/S-methyl-5'-thioadenosine phosphorylase / adenosine deaminase: pgeF.
- Xanthine => Xanthosine 5'-phosphate. Xanthosine 5'-phosphate + Diphosphate <=> Xanthine + 5-Phospho-alpha-D-ribose 1-diphosphate (R02142, EC 2.4.2.8). Catalysed by hypoxanthine phosphoribosyltransferase: A6J88_00350.
- Xanthosine 5'-phosphate => Xanthosine. Xanthosine 5'-phosphate + H2O <=> Xanthosine + Orthophosphate (R02719, EC 3.1.3.5). Catalysed by 5'/3'-nucleotidase: A6J88_11770.
- ATP => dATP. ATP + Formate <=> dATP + CO2 + H2O (R11634, EC 1.1.98.6). Catalysed by ribonucleoside-triphosphate reductase (formate): nrdD (A6J88_07965).
- GTP => dGTP. GTP + Formate <=> dGTP + CO2 + H2O (R11633, EC 1.1.98.6). Catalysed by ribonucleoside-triphosphate reductase (formate): nrdD.
- UTP => UMP. UTP + H2O <=> UMP + Diphosphate (R00662, EC 3.6.1.-). Catalysed by nucleoside triphosphate pyrophosphatase: A6J88_13585.
- UTP => dUTP. UTP + Formate <=> dUTP + CO2 + H2O (R11635, EC 1.1.98.6). Catalysed by ribonucleoside-triphosphate reductase (formate): nrdD.
- CTP => CMP. CTP + H2O <=> CMP + Diphosphate (R00515, EC 3.6.1.-). Catalysed by nucleoside triphosphate pyrophosphatase: A6J88_13585.
- CTP => dCTP. CTP + Formate <=> dCTP + CO2 + H2O (R11636, EC 1.1.98.6). Catalysed by ribonucleoside-triphosphate reductase (formate): nrdD.
- XTP => Xanthosine 5'-phosphate. XTP + H2O <=> Xanthosine 5'-phosphate + Diphosphate (R02720, EC 3.6.1.66). Catalysed by XTP/dITP diphosphohydrolase: rdgB (A6J88_12715).
- dIDP <=> dITP. ATP + dIDP <=> ADP + dITP (R03530, EC 2.7.4.6). Catalysed by nucleoside-diphosphate kinase: A6J88_07675.
- dITP => 2'-Deoxyinosine 5'-phosphate. dITP + H2O <=> 2'-Deoxyinosine 5'-phosphate + Diphosphate (R03531, EC 3.6.1.66). Catalysed by XTP/dITP diphosphohydrolase: rdgB.
- 2'-Deoxyinosine 5'-phosphate => Deoxyinosine. 2'-Deoxyinosine 5'-phosphate + H2O <=> Deoxyinosine + Orthophosphate (R12958, EC 3.1.3.5). Catalysed by 5'/3'-nucleotidase: A6J88_11770.
- IDP <=> ITP. ATP + IDP <=> ADP + ITP (R00722, EC 2.7.4.6). Catalysed by nucleoside-diphosphate kinase: A6J88_07675.
- dAMP <=> dADP. ATP + dAMP <=> ADP + dADP (R01547, EC 2.7.4.3). Catalysed by adenylate kinase: A6J88_07815.
- dAMP => Deoxyadenosine. dAMP + H2O <=> Deoxyadenosine + Orthophosphate (R02088, EC 3.1.3.5). Catalysed by 5'/3'-nucleotidase: A6J88_11770.

Modules complete in this genome:
- Adenine ribonucleotide biosynthesis, IMP => ADP,ATP (M00049)
- Guanine ribonucleotide biosynthesis, IMP => GDP,GTP (M00050)
- Pyrimidine ribonucleotide biosynthesis, UMP => UDP/UTP,CDP/CTP (M00052)
- Deoxyribonucleotide biosynthesis, ADP/GDP/CDP/UDP => dATP/dGTP/dCTP/dUTP (M00053)
- Pyrimidine deoxyribonucleotide biosynthesis, UDP => dTTP (M00938)
